74426.49 (emmamglass/PATHGENN): Pyruvate metabolism
Organism: Collinsella aerofaciens
11 reactions and 15 genes.
The model file names no subsystems; reactions are grouped by the subsystem or pathway that their identifiers have in BiGG, VMH, KEGG or MetaCyc, so a group may be only a fragment of its pathway.
Identifiers like bpb:bpr_I2942 are KEGG genes, often of other species, which seem to stand in for this genome's matching genes.

1. Glyoxalase Ii, EC 3.1.2.6
   (R)-S-Lactoylglutathione + H2O <-> GSH + D-Lactate + H+  (cytosol)
   Genes: bpb:bpr_I2942 or caer:CSV91_00715

2. Lactate Racemase, EC 5.1.2.1
   L-Lactate <-> D-Lactate  (cytosol)
   Genes: caer:CSV91_09285

3. (R)-Lactate:ferricytochrome-c 2-oxidoreductase, EC 1.1.2.4
   2 Cytochrome c3+ + D-Lactate <-> Pyruvate + 2 H+ + 2 Cytochrome c2+  (cytosol)
   Genes: caer:CSV91_00595

4. Pyruvate Formate Lyase, EC 2.3.1.54
   CoA + Pyruvate <-> Acetyl-CoA + Formate  (cytosol)
   Genes: caer:CSV91_06015 or caer:CSV91_06010

5. L-Lactate Dehydrogenase (Ferricytochrome), EC 1.1.2.3
   2 Cytochrome c3+ + L-Lactate <-> 2 Cytochrome c2+ + Pyruvate + 2 H+  (cytosol)
   Genes: spiu:SPICUR_03650

6. Pyruvate:oxygen 2-oxidoreductase (phosphorylating), EC 1.2.3.3
   O2 + Phosphate + Pyruvate + H+ -> Acetylphosphate + CO2 + H2O2  (cytosol)
   Genes: vbs:EGM51_17555 or mett:CIT01_07000

7. Acylphosphatase, EC 3.6.1.7
   H2O + Acetylphosphate -> Phosphate + Acetate + H+  (cytosol)
   Genes: caer:CSV91_01075 or pecq:AD017_30410

8. Ppdk, EC 2.7.9.1
   ATP + Phosphate + Pyruvate -> PPi + AMP + Phosphoenolpyruvate + 2 H+  (cytosol)
   Genes: caer:CSV91_03495

9. Phosphoenolpyruvate Carboxylase, EC 4.1.1.31
   H2O + CO2 + Phosphoenolpyruvate <-> Phosphate + Oxaloacetate + H+  (cytosol)
   Genes: caer:CSV91_09280

10. NTP:pyruvate O2-phosphotransferase, EC 2.7.1.40
   NTP + Pyruvate <-> NDP + Phosphoenolpyruvate + H+  (cytosol)
   Genes: caer:CSV91_09025

11. D-Lactaldehyde Dehydrogenase, EC 1.1.1.21, 1.1.1.78, 1.1.1.79
   D-Lactaldehyde + NAD <-> 2-Oxopropanal + NADH + H+  (cytosol)
   Genes: lmd:METH_14040

Genes: caer:CSV91_06015, caer:CSV91_06010, bpb:bpr_I2942, caer:CSV91_00715, spiu:SPICUR_03650, vbs:EGM51_17555, mett:CIT01_07000, lmd:METH_14040, caer:CSV91_09285, caer:CSV91_01075, pecq:AD017_30410, caer:CSV91_03495, caer:CSV91_09280, caer:CSV91_00595, caer:CSV91_09025